One subsystem of Escherichia coli str. K-12 substr. MG1655 (macsbio/efmviz), a genome-scale metabolic model of Escherichia coli: 114 reactions and 74 genes.

1. Silver transport out via proton antiport
   Silver [cytosol] => Silver [extracellular space]
   Genes: cusF and cusA and cusC and cusB

2. Aerobactin reductase
   2 Aerobactin => 2 Aerobactin minus Fe3  (cytosol)

3. Aerobactin secretion (to periplasm)
   Aerobactin minus Fe3 [cytosol] => Aerobactin minus Fe3 [periplasm]

4. Aerobactin reductase
   2 Aerobactin => 2 Aerobactin minus Fe3  (cytosol)

5. Aerobactin reductase
   2 Aerobactin + Reduced riboflavin => 2 Aerobactin minus Fe3 + Riboflavin  (cytosol)

6. Aerobactin Fe-loading reaction (spontaneous)
   Aerobactin minus Fe3 + Iron (Fe3+) => Aerobactin  (extracellular space)
   Genes: none (spontaneous)

7. Arsenate reductase, EC 1.20.4.1
   Arsenate + 2 Reduced glutathione => Arsenite + Oxidized glutathione  (cytosol)
   Genes: arsC and grxB

8. Chloride transport out via proton antiport (2:1) (periplasm)
   2 Chloride [periplasm] => 2 Chloride [cytosol]
   Genes: clcA or clcB

9. Coprogen(Fe(III)) reductase
   2 Coprogen => 2 Coprogen unloaded (no Fe(III))  (cytosol)

10. Coprogen unloaded secretion
   Coprogen unloaded (no Fe(III)) [cytosol] => Coprogen unloaded (no Fe(III)) [periplasm]

11. Coprogen unloaded secretion (extracellular)
   Coprogen unloaded (no Fe(III)) [periplasm] => Coprogen unloaded (no Fe(III)) [extracellular space]

12. Coprogen Fe-loading reaction (spontaneaous)
   Coprogen unloaded (no Fe(III)) + Iron (Fe3+) => Coprogen  (extracellular space)
   Genes: none (spontaneous)

13. Coprogen(Fe(III)) reductase
   2 Coprogen => 2 Coprogen unloaded (no Fe(III))  (cytosol)

14. Coprogen(Fe(III)) reductase
   2 Coprogen + Reduced riboflavin => 2 Coprogen unloaded (no Fe(III)) + Riboflavin  (cytosol)

15. Copper (Cu +1) ABC transporter (periplasm), EC 3.6.3.54
   Cu+ [cytosol] => Cu+ [periplasm]
   Genes: copA

16. Cuprous Oxidase (Cu+1), EC 1.16.3.-
   4 Cu+ => 4 Copper  (periplasm)
   Genes: cueO

17. Copper transport in via permease (no H+)
   Copper [periplasm] => Copper [cytosol]
   Genes: zupT

18. Copper (Cu+2) ABC transporter (periplasm), EC 3.6.3.-, 3.6.3.4
   Copper [cytosol] => Copper [periplasm]
   Genes: zntA

19. Cyanide sulfurtransferase (periplasmic), EC 2.8.1.1
   Hydrogen cyanide + Thiosulfate => Sulfite + Thiocyanate  (periplasm)
   Genes: pspE

20. FMNH2-dependent monooxygenase, EC 1.14.14.5
   Isethionic acid => Glycolaldehyde + Sulfite  (cytosol)
   Genes: ssuD

21. FMNH2-dependent monooxygenase (methanesulfonate), EC 1.14.14.34, 1.14.14.5
   Methanesulfonate => Formaldehyde + Sulfite  (cytosol)
   Genes: ssuD

22. FMNH2-dependent monooxygenase (ethanesulfonate)
   Ethanesulfonate => Acetaldehyde + Sulfite  (cytosol)
   Genes: ssuD

23. FMNH2-dependent monooxygenase (butanesulfonate), EC 1.14.14.5
   Butanesulfonate => Butanal + Sulfite  (cytosol)
   Genes: ssuD

24. FMNH2-dependent monooxygenase (sulfoacetate)
   Sulfoacetate => Glyoxylate + Sulfite  (cytosol)
   Genes: ssuD

25. Iron (II) transport via ABC system (periplasm)
   =>
   Genes: feoB

26. Iron (II) transport in via proton symport (periplasm)
   =>
   Genes: mntH

27. Iron (Fe+2) transport out via proton antiport (periplasm)
   =>
   Genes: fieF

28. Iron (+2) transport in via permease (no H+)
   =>
   Genes: zupT

29. Iron transport from ferric-dicitrate via ABC system (periplasm)
   Fe(III)dicitrate [periplasm] => 2 Citrate [cytosol] + Iron (Fe3+) [cytosol]
   Genes: fecE and fecD and fecC and fecB

30. Ferric 2,3-dihydroxybenzoylserine transport via ABC system (periplasm)
   Ferric 2,3-dihydroxybenzoylserine [periplasm] => Ferric 2,3-dihydroxybenzoylserine [cytosol]
   Genes: fepG and fepD and fepB and fepC

31. Release of Fe(III) from ferric 2,3-dihydroxybenzoylserine
   Ferric 2,3-dihydroxybenzoylserine => 2,3-dihydroxybenzoylserine + Iron (Fe3+)  (cytosol)

32. Ferric-dicitrate transport via ABC system (periplasm)
   Fe(III)hydroxamate [periplasm] => Fe(III)hydroxamate [cytosol]
   Genes: fhuB and fhuC and fhuD

33. Fe(III)hydroxamate reductase
   2 Fe(III)hydroxamate => 2 Fe(III)hydoxamate, unloaded  (cytosol)

34. Fe(III)hydroxamate unloaded secretion
   Fe(III)hydoxamate, unloaded [cytosol] => Fe(III)hydoxamate, unloaded [periplasm]

35. Fe(III)hydroxamate unloaded secretion (extracellular)
   Fe(III)hydoxamate, unloaded [periplasm] => Fe(III)hydoxamate, unloaded [extracellular space]

36. Fe(III) hydroxamate Fe-loading reaction (spontaneaous)
   Iron (Fe3+) + Fe(III)hydoxamate, unloaded => Fe(III)hydroxamate  (extracellular space)
   Genes: none (spontaneous)

37. Fe(III)hydroxamate reductase
   2 Fe(III)hydroxamate => 2 Fe(III)hydoxamate, unloaded  (cytosol)

38. Fe(III)hydroxamate reductase
   2 Fe(III)hydroxamate + Reduced riboflavin => 2 Fe(III)hydoxamate, unloaded + Riboflavin  (cytosol)

39. Ferrichrome transport via ABC system (periplasm), EC 3.6.3.34
   Ferrichrome [periplasm] => Ferrichrome [cytosol]
   Genes: fhuC and fhuD and fhuB

40. Ferrichrome reductase
   2 Ferrichrome => 2 Ferrichrome minus Fe(III)  (cytosol)

41. Ferrichrome (minus Fe) secretion (to periplasm)
   Ferrichrome minus Fe(III) [cytosol] => Ferrichrome minus Fe(III) [periplasm]

42. Ferrichrome (minus Fe) secretion (to extracellular)
   Ferrichrome minus Fe(III) [periplasm] => Ferrichrome minus Fe(III) [extracellular space]

43. Ferrichrome Fe(III)-loading reaction (spontaneous)
   Iron (Fe3+) + Ferrichrome minus Fe(III) => Ferrichrome  (extracellular space)
   Genes: none (spontaneous)

44. Ferrichrome reductase
   2 Ferrichrome => 2 Ferrichrome minus Fe(III)  (cytosol)

45. Ferrichrome reductase
   2 Ferrichrome + Reduced riboflavin => 2 Ferrichrome minus Fe(III) + Riboflavin  (cytosol)

46. Fe-enterobactin transport via ABC system (periplasm), EC 3.6.3.34
   Fe-enterobactin [periplasm] => Fe-enterobactin [cytosol]
   Genes: fepC and fepB and fepD and fepG

47. Enterochelin Esterase (Fe containing)
   Fe-enterobactin => 3 2,3-dihydroxybenzoylserine + Iron (Fe3+)  (cytosol)
   Genes: fes

48. Fe-enterobactin reduction (Fe(III)-unloading)
   2 Fe-enterobactin => 2 Enterochelin  (cytosol)

49. Enterochelin Esterase, EC 3.1.1.-
   Enterochelin => 3 2,3-dihydroxybenzoylserine  (cytosol)
   Genes: fes

50. Fe-enterobactin reduction (Fe(III)-unloading)
   2 Fe-enterobactin => 2 Enterochelin  (cytosol)

51. Fe-enterobactin reduction (Fe(III)-unloading)
   2 Fe-enterobactin + Reduced riboflavin => 2 Enterochelin + Riboflavin  (cytosol)

52. Enterochelin transport (secretion periplasm)
   Enterochelin [periplasm] => Enterochelin [extracellular space]

53. Enterobactin Fe(III) binding (spontaneous)
   Enterochelin + Iron (Fe3+) => Fe-enterobactin  (extracellular space)
   Genes: none (spontaneous)

54. Ferroxamine transport via ABC system (periplasm)
   Generic ferrioxamine-Fe-III [periplasm] => Generic ferrioxamine-Fe-III [cytosol]
   Genes: fhuC and fhuD and fhuB

55. Ferroxamine reductase
   2 Generic ferrioxamine-Fe-III => 2 Ferroxamine minus Fe(3)  (cytosol)

56. Ferroxamine (minus Fe3) secretion (to periplasm)
   Ferroxamine minus Fe(3) [cytosol] => Ferroxamine minus Fe(3) [periplasm]

57. Ferroxamine (minus Fe3) secretion (to extracellular)
   Ferroxamine minus Fe(3) [periplasm] => Ferroxamine minus Fe(3) [extracellular space]

58. Ferroxamine Fe3-loading reaction (spontaneous)
   Iron (Fe3+) + Ferroxamine minus Fe(3) => Generic ferrioxamine-Fe-III  (extracellular space)
   Genes: none (spontaneous)

59. Ferroxamine reductase
   2 Generic ferrioxamine-Fe-III => 2 Ferroxamine minus Fe(3)  (cytosol)

60. Ferroxamine reductase
   2 Generic ferrioxamine-Fe-III + Reduced riboflavin => 2 Ferroxamine minus Fe(3) + Riboflavin  (cytosol)

61. Ferroxidase, EC 1.16.3.1
   => 4 Iron (Fe3+)  (periplasm)
   Genes: cueO

62. Iron (III) transport via ABC system (periplasm to cytoplasm), EC 3.6.3.30
   Iron (Fe3+) [periplasm] => Iron (Fe3+) [cytosol]

63. Hydrogen sulfide oxidation
   Hydrogen sulfide => Sulfate  (cytosol)

64. Mercury (Hg+2) ABC transporter (periplasm)
   Mercury charged 2 [cytosol] => Mercury charged 2 [periplasm]
   Genes: zntA

65. Mercury (Hg+2) transport out via proton antiport (periplasm)
   Mercury charged 2 [cytosol] => Mercury charged 2 [periplasm]
   Genes: fieF

66. Molybdate transport via ABC system (periplasm), EC 3.6.3.29
   Molybdate [periplasm] => Molybdate [cytosol]
   Genes: (sbp and cysA and cysU and cysW) or (modB and modA and modC) or (cysW and cysU and cysA and cysP)

67. Sodium proton antiporter (H:NA is 1.5) (periplasm)
   =>
   Genes: nhaB

68. Sodium proton antiporter (H:NA is 2) (periplasm)
   =>
   Genes: nhaA

69. Sodium transport out via proton antiport (cytoplasm to periplasm)
   =>
   Genes: mdfA or chaA

70. Ammonia reversible transport (periplasm)
   =>
   Genes: amtB (can also be spontaneous)

71. O2 transport via diffusion (periplasm)
   =>
   Genes: none (spontaneous)

72. Phosphate reversible transport via symport (periplasm)
   =>
   Genes: pitB or pitA

73. Phosphate transport via ABC system (uptake, periplasm), EC 3.6.3.27
   =>
   Genes: pstC and pstS and pstA and pstB

74. Sulfate transport via ABC system (periplasm), EC 3.6.3.25
   Sulfate [periplasm] => Sulfate [cytosol]
   Genes: (cysA and sbp and cysW and cysU) or (cysA and cysW and cysP and cysU) or (modB and modC and modA)

75. Thiosulfate transport via ABC system (periplasm), EC 3.6.3.25
   Thiosulfate [periplasm] => Thiosulfate [cytosol]
   Genes: (cysP and cysU and cysA and cysW) or (cysU and cysW and sbp and cysA)

76. Tungstate transport via ABC system (periplasm), EC 3.6.3.55
   Tungstate [periplasm] => Tungstate [cytosol]
   Genes: modA and modB and modC

77. Ammonia reversible transport (periplasm)
   =>
   Genes: amtB (can also be spontaneous)

78. O2 transport via diffusion (periplasm)
   =>
   Genes: none (spontaneous)

79. Phosphate reversible transport via symport (periplasm)
   =>
   Genes: pitB or pitA

80. Calcium (Ca+2) transport out via proton antiport (periplasm)
   Calcium [cytosol] => Calcium [periplasm]
   Genes: chaA

81. Calcium / sodium antiporter (1:1)
   Calcium [periplasm] => Calcium [cytosol]
   Genes: yrbG

82. Calcium / sodium antiporter (1:1)
   Calcium [cytosol] => Calcium [periplasm]
   Genes: yrbG

83. Cadmium (Cd+2) ABC transporter (periplasm), EC 3.6.3.3, 3.6.3.46
   Cadmium [cytosol] => Cadmium [periplasm]
   Genes: zntA

84. Cadmium (+2) transport in via permease (no H+)
   Cadmium [periplasm] => Cadmium [cytosol]
   Genes: zupT

85. Cadmium (Cd+2) transport out via proton antiport (periplasm)
   Cadmium [cytosol] => Cadmium [periplasm]
   Genes: zitB or fieF

86. Cobalt (Co+2) ABC transporter (periplasm)
   Co2+ [cytosol] => Co2+ [periplasm]
   Genes: zntA

87. Cobalt transport in via permease (no H+)
   Co2+ [periplasm] => Co2+ [cytosol]
   Genes: zupT or corA

88. Cobalt (Co+2) transport out via proton antiport (periplasm)
   Co2+ [cytosol] => Co2+ [periplasm]
   Genes: zitB or fieF

89. Potassium ABC transporter (periplasm), EC 3.6.3.10, 3.6.3.12
   Potassium [periplasm] => Potassium [cytosol]
   Genes: kdpC and kdpA and kdpB

90. Potassium transport out via proton antiport (periplasm)
   Potassium [cytosol] => Potassium [periplasm]
   Genes: kefB or mdfA or kefC or chaA

91. Potassium transport in via proton symport (periplasm)
   Potassium [periplasm] => Potassium [cytosol]
   Genes: kch or (trkA and sapD and trkH) or kup or (trkA and trkG and sapD)

92. Magnesium (Mg+2) transport in/out via proton antiport (periplasm)
   Magnesium [periplasm] => Magnesium [cytosol]

93. Magnesium (Mg+2) transport in/out via proton antiport (periplasm)
   Magnesium [cytosol] => Magnesium [periplasm]

94. Magnesium (+2) transport in via diffusion
   Magnesium [periplasm] => Magnesium [cytosol]
   Genes: corA

95. Magnesium (Mg+2) ABC transporter (ubtake, periplasm), EC 3.6.3.2
   Magnesium [periplasm] => Magnesium [cytosol]
   Genes: mgtA

96. Manganese (Mn+2) transport out via proton antiport (periplasm)
   Manganese [cytosol] => Manganese [periplasm]
   Genes: zitB or fieF

97. Manganese transport in via permease (no H+)
   Manganese [periplasm] => Manganese [cytosol]
   Genes: zupT

98. Nitrious oxide transport (diffusion)
   Nitrous oxide [periplasm] => Nitrous oxide [cytosol]
   Genes: none (spontaneous)

99. Nitrious oxide transport (diffusion)
   Nitrous oxide [cytosol] => Nitrous oxide [periplasm]
   Genes: none (spontaneous)

100. Nickle (Ni+2) ABC transporter (periplasm), EC 3.6.3.24
   Nickel [cytosol] => Nickel [periplasm]
   Genes: zntA

101. Nickel (+2) transport in via permease (no H+)
   Nickel [periplasm] => Nickel [cytosol]
   Genes: corA

102. Nickle (Ni+2) transport out via proton antiport (periplasm)
   Nickel [cytosol] => Nickel [periplasm]
   Genes: zitB or fieF

103. Nickel transport via ABC system (uptake, periplasm), EC 3.6.3.24
   Nickel [periplasm] => Nickel [cytosol]
   Genes: mgtA or (nikC and nikB and nikD and nikE and nikA)

104. Nitrite transport in via proton symport, reversible (periplasm)
   Nitrite [periplasm] => Nitrite [cytosol]
   Genes: nirC or narK

105. Nitrate transport in via nitrite antiport (periplasm)
   Nitrite [cytosol] + Nitrate [periplasm] => Nitrite [periplasm] + Nitrate [cytosol]
   Genes: narK or narU

106. Nitrite transport in via proton symport, reversible (periplasm)
   Nitrite [cytosol] => Nitrite [periplasm]
   Genes: nirC or narK

107. NO transport (diffusion)
   Nitric oxide [periplasm] => Nitric oxide [cytosol]
   Genes: none (spontaneous)

108. NO transport (diffusion)
   Nitric oxide [cytosol] => Nitric oxide [periplasm]
   Genes: none (spontaneous)

109. SO2 transport via diffusion (periplasm)
   Sulfur dioxide [periplasm] => Sulfur dioxide [cytosol]
   Genes: none (spontaneous)

110. SO2 transport via diffusion (periplasm)
   Sulfur dioxide [cytosol] => Sulfur dioxide [periplasm]
   Genes: none (spontaneous)

111. Zinc (Zn+2) ABC transporter, efflux (periplasm), EC 3.6.3.5
   Zinc [cytosol] => Zinc [periplasm]
   Genes: zntA

112. Zinc transport in via permease (no H+)
   Zinc [periplasm] => Zinc [cytosol]
   Genes: zupT

113. Zinc (Zn+2) transport out via proton antiport (periplasm)
   Zinc [cytosol] => Zinc [periplasm]
   Genes: zitB or fieF

114. Zinc (Zn+2) transport via ABC system (periplasm), EC 3.6.3.5
   Zinc [periplasm] => Zinc [cytosol]
   Genes: znuB and znuA and znuC

Genes: cusF, cusA, cusC, cusB, arsC, grxB, chaA, yrbG, zntA, zitB, fieF, zupT, clcA, clcB, corA, cueO, copA, pspE, fes, ssuD, feoB, mntH, fecE, fecD, fecC, fecB, fepG, fepD, fepB, fepC, fhuB, fhuC, fhuD, kdpC, kdpA, kdpB, kch, trkA, sapD, trkH, kup, trkG, kefB, mdfA, kefC, mgtA, sbp, cysA, cysU, cysW, modB, modA, modC, cysP, nhaB, nhaA, amtB, nikC, nikB, nikD, nikE, nikA, nirC, narK, narU, pitB, pitA, pstC, pstS, pstA, pstB, znuB, znuA, znuC

Subsystem: Inorganic Ion Transport and Metabolism